One subsystem of Path2Models BMID000000141076, a genome-scale metabolic model of Thermodesulfatator indicus (strain DSM 15286 / JCM 11887 / CIR29812): 1 reaction and 2 genes.
The model assigns no subsystems; reactions are grouped by the KEGG pathway of their KEGG reaction, so a group may be only a fragment of its pathway. Arrows are two-way because the pipeline did not curate directions.

1. Acetyl-CoA:carbon-dioxide ligase (ADP-forming), EC 6.4.1.2
   H(+) + malonyl-CoA(5-) + ADP + phosphate ⇌ acetyl-CoA(4-) + ATP + bicarbonate  (intracellular)
   Genes: Thein_0973 or Thein_1989

Subsystem: Aflatoxin biosynthesis